Peptide metabolism in Salmonella enterica subsp enterica serovar Enteritidis str CDC 2010K 1795
Subsystem of AGORA2 Salmonella enterica subsp enterica serovar Enteritidis str CDC 2010K 1795, a genome-scale metabolic model of Salmonella enterica subsp enterica serovar Enteritidis str CDC 2010K 1795, version 2.01. It holds 18 reactions and 7 genes.

- L-alanyl-L-aspartate + Water ⇌ L-alanine + L-aspartate in the cytosol. Hydrolysis of L-alanyl-L-aspartate (EC 3.4.11.23), encoded by SEEE1795_RS27510 or SEEE1795_RS38800 or SEEE1795_RS44900 or SEEE1795_RS31690 or SEEE1795_RS45535 or SEEE1795_RS27020 or (SEEE1795_RS45535 or SEEE1795_RS39220).
- L-alanyl-L-glutamine + Water ⇌ L-alanine + L-glutamine in the cytosol. Hydrolysis of L-alanyl-L-glutamine (EC 3.4.11.23), encoded by SEEE1795_RS27510 or SEEE1795_RS38800 or SEEE1795_RS44900 or SEEE1795_RS31690 or SEEE1795_RS45535 or SEEE1795_RS27020 or (SEEE1795_RS39220 or SEEE1795_RS45535).
- L-alanyl-L-glutamate + Water ⇌ L-alanine + L-glutamate in the cytosol. Hydrolysis of L-alanyl-L-glutamate (EC 3.4.11.23), encoded by SEEE1795_RS27510 or SEEE1795_RS38800 or SEEE1795_RS44900 or SEEE1795_RS31690 or SEEE1795_RS45535 or SEEE1795_RS27020 or (SEEE1795_RS45535 or SEEE1795_RS39220).
- L-alanylglycine + Water ⇌ L-alanine + Glycine in the cytosol. Hydrolysis of L-alanylglycine (EC 3.4.11.23), encoded by SEEE1795_RS27510 or SEEE1795_RS38800 or SEEE1795_RS44900 or SEEE1795_RS31690 or SEEE1795_RS45535 or SEEE1795_RS27020 or (SEEE1795_RS39220 or SEEE1795_RS45535).
- L-alanyl-L-histidine + Water ⇌ L-alanine + L-histidine in the cytosol. Hydrolysis of L-alanyl-L-histidine (EC 3.4.11.23), encoded by SEEE1795_RS27510 or SEEE1795_RS38800 or SEEE1795_RS44900 or SEEE1795_RS31690 or SEEE1795_RS45535 or SEEE1795_RS27020 or (SEEE1795_RS45535 or SEEE1795_RS39220).
- L-alanyl-L-leucine + Water ⇌ L-alanine + L-leucine in the cytosol. Hydrolysis of L-alanyl-L-leucine (EC 3.4.11.23), encoded by SEEE1795_RS27510 or SEEE1795_RS38800 or SEEE1795_RS44900 or SEEE1795_RS31690 or SEEE1795_RS45535 or SEEE1795_RS27020 or (SEEE1795_RS45535 or SEEE1795_RS39220).
- L-alanyl-L-threonine + Water ⇌ L-alanine + L-threonine in the cytosol. Hydrolysis of L-alanyl-L-threonine (EC 3.4.11.23), encoded by SEEE1795_RS27510 or SEEE1795_RS38800 or SEEE1795_RS44900 or SEEE1795_RS31690 or SEEE1795_RS45535 or SEEE1795_RS27020 or (SEEE1795_RS45535 or SEEE1795_RS39220).
- Water + L-methionyl-L-alanine ⇌ L-alanine + L-methionine in the cytosol. Hydrolysis of L-methionyl-L-alanine (EC 3.4.11.23), encoded by SEEE1795_RS27510 or SEEE1795_RS38800 or SEEE1795_RS44900 or SEEE1795_RS31690 or SEEE1795_RS45535 or SEEE1795_RS27020 or (SEEE1795_RS39220 or SEEE1795_RS45535).
- Glycyl-L-methionine + Water ⇌ Glycine + L-methionine in the cytosol. Hydrolysis of Glycyl-L-methionine (EC 3.4.11.23), encoded by SEEE1795_RS27510 or SEEE1795_RS38800 or SEEE1795_RS44900 or SEEE1795_RS31690 or SEEE1795_RS45535 or SEEE1795_RS27020 or (SEEE1795_RS39220 or SEEE1795_RS45535).
- Glycyl-L-asparagine + Water ⇌ L-asparagine + Glycine in the cytosol. Hydrolysis of Glycyl-L-asparagine (EC 3.4.11.23), encoded by SEEE1795_RS27510 or SEEE1795_RS38800 or SEEE1795_RS44900 or SEEE1795_RS31690 or SEEE1795_RS45535 or SEEE1795_RS27020 or (SEEE1795_RS39220 or SEEE1795_RS45535).
- Glycyl-L-aspartate + Water ⇌ L-aspartate + Glycine in the cytosol. Hydrolysis of Glycyl-L-aspartate (EC 3.4.11.23), encoded by SEEE1795_RS27510 or SEEE1795_RS38800 or SEEE1795_RS44900 or SEEE1795_RS31690 or SEEE1795_RS45535 or SEEE1795_RS27020 or (SEEE1795_RS39220 or SEEE1795_RS45535).
- Glycyl-L-glutamine + Water ⇌ L-glutamine + Glycine in the cytosol. Hydrolysis of Glycyl-L-glutamine (EC 3.4.11.23), encoded by SEEE1795_RS27510 or SEEE1795_RS38800 or SEEE1795_RS44900 or SEEE1795_RS31690 or SEEE1795_RS45535 or SEEE1795_RS27020 or (SEEE1795_RS39220 or SEEE1795_RS45535).
- Glycyl-L-glutamate + Water ⇌ L-glutamate + Glycine in the cytosol. Hydrolysis of Glycyl-L-glutamate (EC 3.4.11.23), encoded by SEEE1795_RS27510 or SEEE1795_RS38800 or SEEE1795_RS44900 or SEEE1795_RS31690 or SEEE1795_RS45535 or SEEE1795_RS27020 or (SEEE1795_RS39220 or SEEE1795_RS45535).
- Glycylleucine + Water ⇌ Glycine + L-leucine in the cytosol. Hydrolysis of Glycylleucine (EC 3.4.11.2), encoded by SEEE1795_RS27510 or SEEE1795_RS38800 or SEEE1795_RS44900 or SEEE1795_RS31690 or SEEE1795_RS45535 or SEEE1795_RS27020 or (SEEE1795_RS45535 or SEEE1795_RS39220).
- Glycylphenylalanine + Water ⇌ Glycine + L-phenylalanine in the cytosol. Hydrolysis of Glycylphenylalanine (EC 3.4.11.2), encoded by SEEE1795_RS27510 or SEEE1795_RS38800 or SEEE1795_RS44900 or SEEE1795_RS31690 or SEEE1795_RS45535 or SEEE1795_RS27020 or (SEEE1795_RS45535 or SEEE1795_RS39220).
- Glycylproline + Water ⇌ Glycine + L-proline in the cytosol. Hydrolysis of Prolylglycine (EC 3.4.13.18), encoded by SEEE1795_RS27510 or SEEE1795_RS38800 or SEEE1795_RS44900 or SEEE1795_RS31690 or SEEE1795_RS45535 or SEEE1795_RS27020 or (SEEE1795_RS39220 or SEEE1795_RS45535).
- Glycyl-L-tyrosine + Water ⇌ Glycine + L-tyrosine in the cytosol. Hydrolysis of Glycyl-L-tyrosine (EC 3.4.11.23), encoded by SEEE1795_RS27510 or SEEE1795_RS38800 or SEEE1795_RS44900 or SEEE1795_RS31690 or SEEE1795_RS45535 or SEEE1795_RS27020 or (SEEE1795_RS45535 or SEEE1795_RS39220).
- Gly-Cys + Water → L-cysteine + Glycine in the cytosol. Gly-Cys aminopeptidase, encoded by SEEE1795_RS27510 or SEEE1795_RS38800 or SEEE1795_RS44900 or SEEE1795_RS31690 or SEEE1795_RS45535 or SEEE1795_RS27020 or (SEEE1795_RS45535 or SEEE1795_RS39220).